# Arginine and proline metabolism - Marinobacter sp. CA1
KEGG pathway maca00330
Organism: Marinobacter sp. CA1 (Prokaryotes > Bacteria > other Gammaproteobacteria > Marinobacter)
Genes are placed on KEGG's reference pathway by orthology. The organism may not use every step.
Only part of this genome's gene assignments is listed here.
Class: Metabolism > Amino acid metabolism

Arginine succinyltransferase pathway, arginine => glutamate (module M00879, complete in this genome)
(1) L-Arginine => N2-Succinyl-L-arginine. Reaction R00832.
(2) N2-Succinyl-L-arginine => N2-Succinyl-L-ornithine. N2-Succinyl-L-arginine + 2 H2O <=> N2-Succinyl-L-ornithine + CO2 + 2 Ammonia (R04189, EC 3.5.3.23). Catalysed by succinylarginine dihydrolase: astB (J2887_03225).
(3) N2-Succinyl-L-ornithine => N-Succinyl-L-glutamate 5-semialdehyde. N2-Succinyl-L-ornithine + 2-Oxoglutarate <=> N-Succinyl-L-glutamate 5-semialdehyde + L-Glutamate (R04217, EC 2.6.1.81). Catalysed by succinylornithine aminotransferase: J2887_03205.
(4) N-Succinyl-L-glutamate 5-semialdehyde => N-Succinyl-L-glutamate. N-Succinyl-L-glutamate 5-semialdehyde + NAD+ + H2O <=> N-Succinyl-L-glutamate + NADH + H+ (R05049, EC 1.2.1.71). Catalysed by succinylglutamic semialdehyde dehydrogenase: astD (J2887_03220).
(5) N-Succinyl-L-glutamate => L-Glutamate. N-Succinyl-L-glutamate + H2O <=> L-Glutamate + Succinate (R00411, EC 3.5.1.96). Catalysed by succinylglutamate desuccinylase: astE (J2887_03245).

Proline degradation, proline => glutamate (module M00970, complete in this genome)
(1) L-Proline => (S)-1-Pyrroline-5-carboxylate. L-Proline + Quinone <=> (S)-1-Pyrroline-5-carboxylate + Hydroquinone (R01253, EC 1.5.5.2). Catalysed by RHH-type transcriptional regulator, proline utilization regulon repressor / proline dehydrogenase / delta 1-pyrroline-5-carboxylate dehydrogenase: putA (J2887_05670), putA (J2887_08695).
(2) (S)-1-Pyrroline-5-carboxylate <=> L-Glutamate 5-semialdehyde. L-Glutamate 5-semialdehyde <=> (S)-1-Pyrroline-5-carboxylate + H2O (R03314). Non-enzymatic.
(3) L-Glutamate 5-semialdehyde => L-Glutamate. L-Glutamate 5-semialdehyde + NADP+ + H2O <=> L-Glutamate + NADPH + H+ (R13148, EC 1.2.1.88). Catalysed by RHH-type transcriptional regulator, proline utilization regulon repressor / proline dehydrogenase / delta 1-pyrroline-5-carboxylate dehydrogenase: putA.

Polyamine biosynthesis, arginine => agmatine => putrescine => spermidine (module M00133, partly present)
(1) L-Arginine => Agmatine. L-Arginine <=> Agmatine + CO2 (R00566, EC 4.1.1.19). Catalysed by arginine decarboxylase: speA (J2887_18585).
(2) Agmatine => Putrescine. Reaction R01157.
(3) New starting compound: S-Adenosyl-L-methionine => S-Adenosylmethioninamine. S-Adenosyl-L-methionine + H+ <=> S-Adenosylmethioninamine + CO2 (R00178, EC 4.1.1.50). Catalysed by S-adenosylmethionine decarboxylase: speD (J2887_02135).
(4) S-Adenosylmethioninamine + Putrescine => Spermidine. S-Adenosylmethioninamine + Putrescine <=> 5'-Methylthioadenosine + Spermidine (R01920, EC 2.5.1.16). Catalysed by spermidine synthase: speE (J2887_18580).

Further reactions
L-Glutamate 5-semialdehyde => L-Glutamate. L-Glutamate 5-semialdehyde + NAD+ + H2O <=> L-Glutamate + NADH + H+ (R00245, EC 1.2.1.88). Catalysed by RHH-type transcriptional regulator, proline utilization regulon repressor / proline dehydrogenase / delta 1-pyrroline-5-carboxylate dehydrogenase: putA.
(S)-1-Pyrroline-5-carboxylate => L-Glutamate. (S)-1-Pyrroline-5-carboxylate + NAD+ + 2 H2O <=> L-Glutamate + NADH + H+ (R00707, EC 1.2.1.88). Catalysed by RHH-type transcriptional regulator, proline utilization regulon repressor / proline dehydrogenase / delta 1-pyrroline-5-carboxylate dehydrogenase: putA.
L-4-Hydroxyglutamate semialdehyde => L-erythro-4-Hydroxyglutamate. L-erythro-4-Hydroxyglutamate + NADH + H+ <=> L-4-Hydroxyglutamate semialdehyde + NAD+ + H2O (R05051, EC 1.2.1.88). Catalysed by RHH-type transcriptional regulator, proline utilization regulon repressor / proline dehydrogenase / delta 1-pyrroline-5-carboxylate dehydrogenase: putA.
L-erythro-4-Hydroxyglutamate => (4R)-4-Hydroxy-2-oxoglutarate. L-erythro-4-Hydroxyglutamate + 2-Oxoglutarate <=> (4R)-4-Hydroxy-2-oxoglutarate + L-Glutamate (R05052, EC 2.6.1.1). Catalysed by aspartate aminotransferase: J2887_02430.
L-1-Pyrroline-3-hydroxy-5-carboxylate => L-erythro-4-Hydroxyglutamate. L-1-Pyrroline-3-hydroxy-5-carboxylate + NAD+ + 2 H2O <=> L-erythro-4-Hydroxyglutamate + NADH + H+ (R04444, EC 1.2.1.88). Catalysed by RHH-type transcriptional regulator, proline utilization regulon repressor / proline dehydrogenase / delta 1-pyrroline-5-carboxylate dehydrogenase: putA.
L-1-Pyrroline-3-hydroxy-5-carboxylate => L-erythro-4-Hydroxyglutamate. L-1-Pyrroline-3-hydroxy-5-carboxylate + NADP+ + 2 H2O <=> L-erythro-4-Hydroxyglutamate + NADPH + H+ (R04445, EC 1.2.1.88). Catalysed by RHH-type transcriptional regulator, proline utilization regulon repressor / proline dehydrogenase / delta 1-pyrroline-5-carboxylate dehydrogenase: putA.
Peptide => L-Proline. Peptide + H2O <=> L-Proline + Peptide (R00135, EC 3.4.11.5). Catalysed by proline iminopeptidase: pip (J2887_17485).

Modules complete in this genome
Arginine succinyltransferase pathway, arginine => glutamate (M00879)
Proline degradation, proline => glutamate (M00970)
